# Taurine and hypotaurine metabolism - Pandoraea pnomenusa DSM 16536
KEGG pathway ppnm00430
Organism: Pandoraea pnomenusa DSM 16536 (Prokaryotes > Bacteria > Betaproteobacteria > Pandoraea)
Projected from a reference pathway through KEGG orthologs, so not all of it need apply to this organism.
Class: Metabolism > Metabolism of other amino acids

Reactions:
Acetyl-CoA <=> Acetyl phosphate. Acetyl-CoA + Orthophosphate <=> CoA + Acetyl phosphate (R00230, EC 2.3.1.8). Catalysed by phosphate acetyltransferase: LV28_17930.
Sulfoacetaldehyde => Acetyl phosphate + Sulfite. Sulfoacetaldehyde + Orthophosphate <=> Acetyl phosphate + Sulfite (R05651, EC 2.3.3.15). Catalysed by sulfoacetaldehyde acetyltransferase: LV28_17935.
Sulfoacetate => Sulfoacetyl-CoA. Sulfoacetate + CoA + ATP <=> Sulfoacetyl-CoA + AMP + Diphosphate (R13030, EC 6.2.1.-). Catalysed by sulfoacetate-CoA ligase: LV28_20090.
Sulfoacetyl-CoA => Sulfoacetaldehyde. Sulfoacetaldehyde + CoA + NADP+ <=> Sulfoacetyl-CoA + NADPH + H+ (R09557, EC 1.2.1.81). Catalysed by sulfoacetaldehyde dehydrogenase: LV28_20085.
L-Glutamate => 2-Oxoglutarate. L-Glutamate + NAD+ + H2O <=> 2-Oxoglutarate + Ammonia + NADH + H+ (R00243, EC 1.4.1.2). Catalysed by glutamate dehydrogenase: LV28_06385.
Taurine => Sulfoacetaldehyde. Taurine + H2O + 2 Ferricytochrome c <=> Sulfoacetaldehyde + Ammonia + 2 Ferrocytochrome c + 2 H+ (R01685, EC 1.4.2.-). Catalysed by taurine dehydrogenase small subunit: LV28_17940; taurine dehydrogenase large subunit: LV28_17945.
Taurine => 5-L-Glutamyl-taurine. (5-L-Glutamyl)-peptide + Taurine <=> Peptide + 5-L-Glutamyl-taurine (R01687, EC 2.3.2.2). Catalysed by gamma-glutamyltranspeptidase / glutathione hydrolase: ggt (LV28_19795), LV28_19870.
L-Alanine <=> Pyruvate. L-Alanine + NAD+ + H2O <=> Pyruvate + Ammonia + NADH + H+ (R00396, EC 1.4.1.1). Catalysed by alanine dehydrogenase: LV28_22935.
